Cardiolipin Biosynthesis CL(a-13:0/17:0/i-22:0/i-22:0) (SMP0224406)

Organism: Homo sapiens
Category: Metabolite Pathway / Metabolic

Summary
Cardiolipin (CL) is an important component of the inner mitochondrial membrane where it constitutes about 20% of the total lipid composition. It is essential for the optimal function of numerous enzymes that are involved in mitochondrial energy metabolism (Wikipedia). Cardiolipin biosynthesis occurs mainly in the mitochondria, but there also exists an alternative synthesis route for CDP-diacylglycerol that takes place in the endoplasmic reticulum. This second route may supplement this pathway. All membrane-localized enzymes are coloured dark green in the image. First, dihydroxyacetone phosphate (or glycerone phosphate) from glycolysis is used by the cytosolic enzyme glycerol-3-phosphate dehydrogenase [NAD(+)] to synthesize sn-glycerol 3-phosphate. Second, the mitochondrial outer membrane enzyme glycerol-3-phosphate acyltransferase esterifies an acyl-group to the sn-1 position of sn-glycerol 3-phosphate to form 1-acyl-sn-glycerol 3-phosphate (lysophosphatidic acid or LPA). Third, the enzyme 1-acyl-sn-glycerol-3-phosphate acyltransferase converts LPA into phosphatidic acid (PA or 1,2-diacyl-sn-glycerol 3-phosphate) by esterifying an acyl-group to the sn-2 position of the glycerol backbone. PA is then transferred to the inner mitochondrial membrane to continue cardiolipin synthesis. Fourth, magnesium-dependent phosphatidate cytidylyltransferase catalyzes the conversion of PA into CDP-diacylglycerol. Fifth, CDP-diacylglycerol--glycerol-3-phosphate 3-phosphatidyltransferase synthesizes phosphatidylglycerophosphate (PGP). Sixth, phosphatidylglycerophosphatase and protein-tyrosine phosphatase dephosphorylates PGP to form phosphatidylglycerol (PG). Last, cardiolipin synthase catalyzes the synthesis of cardiolipin by transferring a phosphatidyl group from a second CDP-diacylglycerol to PG. It requires a divalent metal cation cofactor.

Proteins
Glycerol-3-phosphate dehydrogenase [NAD(+)], cytoplasmic (GPD1, P21695); 1-Acyl-sn-glycerol-3-phosphate acyltransferase epsilon (AGPAT5, Q9NUQ2); Phosphatidate cytidylyltransferase 2 (CDS2, O95674); CDP-diacylglycerol--glycerol-3-phosphate 3-phosphatidyltransferase, mitochondrial (PGS1, Q32NB8); Phosphatidylglycerophosphatase and protein-tyrosine phosphatase 1 (PTPMT1, Q8WUK0); Cardiolipin synthase (CRLS1, Q9UJA2); Glycerol-3-phosphate acyltransferase

Genes in the diagram
GPAM

Metabolites
Anteisotridecanoyl-CoA; CDP-DG(i-22:0/i-22:0); Coenzyme A; Cytidine monophosphate; Cytidine triphosphate; Dihydroxyacetone phosphate; Glycerol 3-phosphate; Heptadecanoyl-CoA; Hydrogen Ion; LysoPA(a-13:0/0:0); NAD; NADH; PG(16:0/16:0); Phosphate; Pyrophosphate; Water

Reactions among these elements
1. Dihydroxyacetone phosphate + NADH => Glycerol 3-phosphate + NAD; enzyme: Glycerol-3-phosphate dehydrogenase [NAD(+)], cytoplasmic (GPD1)
2. Anteisotridecanoyl-CoA + Glycerol 3-phosphate => Coenzyme A + LysoPA(a-13:0/0:0); enzyme: Glycerol-3-phosphate acyltransferase (GPAM)

References
PMID 16678169, PMID 21173190, PMID 22409430, PMID 18238778, PMID 24549054, PMID 7772607, PMID 14702039, PMID 17974005